Pathway: Cysteine and methionine metabolism - Amycolatopsis sp. EV170708-02-1
KEGG pathway amye00270
Organism: Amycolatopsis sp. EV170708-02-1 (Prokaryotes > Bacteria > Actinomycetota > Amycolatopsis)
The steps and any description are KEGG's general ones. This genome's genes are matched to them by orthology.
Class: Metabolism > Amino acid metabolism

Cysteine and methionine are sulfur-containing amino acids. Cysteine is synthesized from serine through different pathways in different organism groups. In bacteria and plants, cysteine is converted from serine (via acetylserine) by transfer of hydrogen sulfide. In animals, methionine-derived homocysteine is used as sulfur source and its condensation product with serine (cystathionine) is converted to cysteine. Cysteine is metabolized to pyruvate in multiple routes. Methionine is an essential amino acid, which animals cannot synthesize. In bacteria and plants, methionine is synthesized from aspartate. S-Adenosylmethionine (SAM), synthesized from methionine and ATP, is a methyl group donor in many important transfer reactions including DNA methylation for regulation of gene expression. SAM may also be used to regenerate methionine in the methionine salvage pathway.

Methionine biosynthesis, aspartate => homoserine => methionine (module M00017, partly present)
1) L-Aspartate => 4-Phospho-L-aspartate. ATP + L-Aspartate <=> ADP + 4-Phospho-L-aspartate (R00480, EC 2.7.2.4). Catalysed by aspartate kinase: MJQ72_08010, MJQ72_44230.
2) 4-Phospho-L-aspartate => L-Aspartate 4-semialdehyde. L-Aspartate 4-semialdehyde + Orthophosphate + NADP+ <=> 4-Phospho-L-aspartate + NADPH + H+ (R02291, EC 1.2.1.11). Catalysed by aspartate-semialdehyde dehydrogenase: MJQ72_44235.
3) L-Aspartate 4-semialdehyde <=> L-Homoserine. L-Homoserine + NAD+ <=> L-Aspartate 4-semialdehyde + NADH + H+ (R01773, EC 1.1.1.3). Catalysed by homoserine dehydrogenase: MJQ72_16730. Alternatively: L-Homoserine + NADP+ <=> L-Aspartate 4-semialdehyde + NADPH + H+ (R01775, EC 1.1.1.3). Catalysed by homoserine dehydrogenase: MJQ72_16730.
4) L-Homoserine <=> O-Succinyl-L-homoserine. Succinyl-CoA + L-Homoserine <=> CoA + O-Succinyl-L-homoserine (R01777, EC 2.3.1.46). Catalysed by homoserine O-acetyltransferase/O-succinyltransferase: MJQ72_15925, MJQ72_19920.
5) O-Succinyl-L-homoserine => L-Cystathionine. O-Succinyl-L-homoserine + L-Cysteine <=> L-Cystathionine + Succinate (R03260, EC 2.5.1.48). Catalysed by cystathionine gamma-synthase: MJQ72_15000.
6) From the product of step 3: L-Homoserine => O-Phospho-L-homoserine. ATP + L-Homoserine <=> ADP + O-Phospho-L-homoserine (R01771, EC 2.7.1.39). Catalysed by homoserine kinase: thrB (MJQ72_16740).
7) O-Phospho-L-homoserine => L-Cystathionine. Reaction R13363. No gene is listed for this step.
8) L-Cystathionine => L-Homocysteine. Reaction R01286. No gene is listed for this step.
9) L-Homocysteine => L-Methionine. 5-Methyltetrahydrofolate + L-Homocysteine <=> Tetrahydrofolate + L-Methionine (R00946, EC 2.1.1.13). Catalysed by 5-methyltetrahydrofolate--homocysteine methyltransferase: metH (MJQ72_28655). Alternatively: 5-Methyltetrahydropteroyltri-L-glutamate + L-Homocysteine <=> Tetrahydropteroyltri-L-glutamate + L-Methionine (R04405, EC 2.1.1.14). Catalysed by 5-methyltetrahydropteroyltriglutamate--homocysteine methyltransferase: metE (MJQ72_02475).

Methionine salvage pathway (module M00034, partly present)
1) L-Methionine => S-Adenosyl-L-methionine. Orthophosphate + Diphosphate + S-Adenosyl-L-methionine <=> ATP + L-Methionine + H2O (R00177, EC 2.5.1.6). Catalysed by S-adenosylmethionine synthetase: metK (MJQ72_03010).
2) S-Adenosyl-L-methionine => S-Adenosylmethioninamine. S-Adenosyl-L-methionine + H+ <=> S-Adenosylmethioninamine + CO2 (R00178, EC 4.1.1.50). Catalysed by S-adenosylmethionine decarboxylase: speD (MJQ72_06290).
3) S-Adenosylmethioninamine => 5'-Methylthioadenosine. S-Adenosylmethioninamine + Putrescine <=> 5'-Methylthioadenosine + Spermidine (R01920, EC 2.5.1.16). Catalysed by spermidine synthase: MJQ72_06295.
4) 5'-Methylthioadenosine => 5-Methylthio-D-ribose. Reaction R01401. No gene is listed for this step.
5) 5-Methylthio-D-ribose => S-Methyl-5-thio-D-ribose 1-phosphate. Reaction R04143. No gene is listed for this step.
  Alternative to steps 4-5: 5'-Methylthioadenosine => S-Methyl-5-thio-D-ribose 1-phosphate. 5'-Methylthioadenosine + Orthophosphate <=> Adenine + S-Methyl-5-thio-D-ribose 1-phosphate (R01402, EC 2.4.2.28). Catalysed by purine-nucleoside/S-methyl-5'-thioadenosine phosphorylase / adenosine deaminase: pgeF (MJQ72_27305).
6) S-Methyl-5-thio-D-ribose 1-phosphate <=> S-Methyl-5-thio-D-ribulose 1-phosphate (R04420, EC 5.3.1.23). Catalysed by methylthioribose-1-phosphate isomerase: MJQ72_03320, mtnA (MJQ72_32435).
7) S-Methyl-5-thio-D-ribulose 1-phosphate => 2,3-Diketo-5-methylthiopentyl-1-phosphate. S-Methyl-5-thio-D-ribulose 1-phosphate <=> 2,3-Diketo-5-methylthiopentyl-1-phosphate + H2O (R07392, EC 4.2.1.109). Catalysed by methylthioribulose-1-phosphate dehydratase: mtnB (MJQ72_03310).
8) 2,3-Diketo-5-methylthiopentyl-1-phosphate => 2-Hydroxy-3-keto-5-methylthiopentenyl-1-phosphate. Reaction R07393. No gene is listed for this step.
9) 2-Hydroxy-3-keto-5-methylthiopentenyl-1-phosphate => 1,2-Dihydroxy-5-(methylthio)pent-1-en-3-one. Reaction R07394. No gene is listed for this step.
  Alternative to steps 8-9: 2,3-Diketo-5-methylthiopentyl-1-phosphate => 1,2-Dihydroxy-5-(methylthio)pent-1-en-3-one. 2,3-Diketo-5-methylthiopentyl-1-phosphate + H2O <=> 1,2-Dihydroxy-5-(methylthio)pent-1-en-3-one + Orthophosphate (R07395, EC 3.1.3.77). Catalysed by enolase-phosphatase E1: mtnC (MJQ72_03315).
10) 1,2-Dihydroxy-5-(methylthio)pent-1-en-3-one => 4-Methylthio-2-oxobutanoic acid. 1,2-Dihydroxy-5-(methylthio)pent-1-en-3-one + Oxygen <=> 4-Methylthio-2-oxobutanoic acid + Formate (R07364, EC 1.13.11.54). Catalysed by 1,2-dihydroxy-3-keto-5-methylthiopentene dioxygenase: MJQ72_03305.
11) 4-Methylthio-2-oxobutanoic acid => L-Methionine. Reaction R07396 or R12507. No gene is listed for this step.

Methionine degradation (module M00035, partly present)
1) L-Methionine => S-Adenosyl-L-methionine. Reaction R00177 (metK), as in step 1 of module M00034.
2) S-Adenosyl-L-methionine => S-Adenosyl-L-homocysteine. Reaction R04858. No gene is listed for this step.
3) S-Adenosyl-L-homocysteine => L-Homocysteine. S-Adenosyl-L-homocysteine + H2O <=> Adenosine + L-Homocysteine (R00192, EC 3.13.2.1). Catalysed by adenosylhomocysteinase: ahcY (MJQ72_06050), ahcY (MJQ72_15550).
4) L-Serine + L-Homocysteine => L-Cystathionine. L-Serine + L-Homocysteine <=> L-Cystathionine + H2O (R01290, EC 4.2.1.22). Catalysed by cystathionine beta-synthase: MJQ72_00490, MJQ72_14975.

Further reactions
  O-Acetyl-L-serine + Hydrogen sulfide => L-Cysteine. O-Acetyl-L-serine + Hydrogen sulfide <=> L-Cysteine + Acetate (R00897, EC 2.5.1.47). Catalysed by cysteine synthase: MJQ72_39140.
  L-Methionine => Methanethiol. L-Methionine + H2O <=> Methanethiol + Ammonia + 2-Oxobutanoate (R00654, EC 4.4.1.11). Catalysed by methionine-gamma-lyase: MJQ72_17030.
  Methanethiol => L-Methionine. O-Acetyl-L-homoserine + Methanethiol <=> L-Methionine + Acetate (R00651, EC 2.5.1.49). Catalysed by O-acetylhomoserine (thiol)-lyase: MJQ72_15920, MJQ72_29010.
  5'-Methylthioadenosine => 5'-S-Methyl-5'-thioinosine. 5'-Methylthioadenosine + H2O <=> 5'-S-Methyl-5'-thioinosine + Ammonia (R09660, EC 3.5.4.31). Catalysed by 5-methylthioadenosine/S-adenosylhomocysteine deaminase: MJQ72_35960, MJQ72_42400.
  1,2-Dihydroxy-5-(methylthio)pent-1-en-3-one => 3-(Methylthio)propanoate. 1,2-Dihydroxy-5-(methylthio)pent-1-en-3-one + Oxygen <=> 3-(Methylthio)propanoate + Formate + CO (R07363, EC 1.13.11.53). Catalysed by 1,2-dihydroxy-3-keto-5-methylthiopentene dioxygenase: MJQ72_03305.
  S-Inosyl-L-homocysteine => S-Adenosyl-L-homocysteine. S-Adenosyl-L-homocysteine + H2O <=> S-Inosyl-L-homocysteine + Ammonia (R00193, EC 3.5.4.28). Catalysed by 5-methylthioadenosine/S-adenosylhomocysteine deaminase: MJQ72_35960, MJQ72_42400.
  L-Homoserine => O-Acetyl-L-homoserine. Acetyl-CoA + L-Homoserine <=> CoA + O-Acetyl-L-homoserine (R01776, EC 2.3.1.31). Catalysed by homoserine O-acetyltransferase/O-succinyltransferase: MJQ72_15925, MJQ72_19920.
  O-Acetyl-L-homoserine => L-Homocysteine. O-Acetyl-L-homoserine + Hydrogen sulfide <=> L-Homocysteine + Acetate (R01287, EC 2.5.1.49). Catalysed by O-acetylhomoserine (thiol)-lyase: MJQ72_15920, MJQ72_29010.
  O-Acetyl-L-homoserine => L-Homocysteine. O-Acetyl-L-homoserine + Thiosulfate + Thioredoxin + H+ <=> L-Homocysteine + Sulfite + Thioredoxin disulfide + Acetate (R02026). Catalysed by cystathionine gamma-synthase: MJQ72_15000; O-acetylhomoserine (thiol)-lyase: MJQ72_15920, MJQ72_29010.
  O-Acetyl-L-homoserine => L-Cystathionine. O-Acetyl-L-homoserine + L-Cysteine <=> L-Cystathionine + Acetate (R03217, EC 2.5.1.48). Catalysed by cystathionine gamma-synthase: MJQ72_15000.
  O-Succinyl-L-homoserine => 2-Oxobutanoate. O-Succinyl-L-homoserine + H2O <=> 2-Oxobutanoate + Succinate + Ammonia (R00999, EC 2.5.1.48). Catalysed by cystathionine gamma-synthase: MJQ72_15000.
  2-Oxobutanoate <=> (S)-2-Aminobutanoate. (S)-2-Aminobutanoate + 2-Oxoglutarate <=> 2-Oxobutanoate + L-Glutamate (R10991, EC 2.6.1.42). Catalysed by branched-chain amino acid aminotransferase: MJQ72_28020.
  (S)-2-Aminobutanoate => gamma-L-Glutamyl-L-2-aminobutyrate. ATP + L-Glutamate + (S)-2-Aminobutanoate <=> ADP + Orthophosphate + gamma-L-Glutamyl-L-2-aminobutyrate (R10993, EC 6.3.2.2). Catalysed by glutamate---cysteine ligase: MJQ72_09565.
  O-Succinyl-L-homoserine => L-Homocysteine. O-Succinyl-L-homoserine + Hydrogen sulfide <=> L-Homocysteine + Succinate (R01288, EC 2.5.1.48). Catalysed by cystathionine gamma-synthase: MJQ72_15000.
  L-Cysteine <=> Pyruvate. L-Cysteine + H2O <=> Hydrogen sulfide + Pyruvate + Ammonia (R00782, EC 4.4.1.28). Catalysed by L-cysteine desulfidase: MJQ72_39140.
  3-Sulfino-L-alanine => 3-Sulfinylpyruvate. 3-Sulfino-L-alanine + 2-Oxoglutarate <=> 3-Sulfinylpyruvate + L-Glutamate (R02619, EC 2.6.1.1). Catalysed by aspartate aminotransferase: MJQ72_38410.
  Mercaptopyruvate => Pyruvate. Mercaptopyruvate + Thioredoxin <=> Hydrogen sulfide + Pyruvate + Thioredoxin disulfide (R03105, EC 2.8.1.2). Catalysed by thiosulfate/3-mercaptopyruvate sulfurtransferase: MJQ72_04930, MJQ72_43695.
  L-Cysteine <=> Mercaptopyruvate. L-Cysteine + 2-Oxoglutarate <=> Mercaptopyruvate + Glutamate (R00896, EC 2.6.1.1). Catalysed by aspartate aminotransferase: MJQ72_38410.
  L-Cysteate <=> 3-Sulfopyruvate. L-Cysteate + 2-Oxoglutarate <=> 3-Sulfopyruvate + L-Glutamate (R02433, EC 2.6.1.1). Catalysed by aspartate aminotransferase: MJQ72_38410.
  L-Cysteine <=> D-Cysteine (R00903, EC 5.1.1.10). Catalysed by amino-acid racemase: MJQ72_17190.
  D-Cysteine => Pyruvate. D-Cysteine + H2O <=> Hydrogen sulfide + Ammonia + Pyruvate (R01874, EC 4.4.1.15). Catalysed by D-cysteine desulfhydrase: MJQ72_39540.
  L-Serine => Dehydroalanine. L-Serine <=> Dehydroalanine + H2O (R00590, EC 4.3.1.17). Catalysed by L-serine dehydratase: MJQ72_29635.
  O-Phospho-L-serine <=> 3-Phosphonooxypyruvate. O-Phospho-L-serine + 2-Oxoglutarate <=> 3-Phosphonooxypyruvate + L-Glutamate (R04173, EC 2.6.1.52). Catalysed by phosphoserine aminotransferase: serC (MJQ72_13420).
  3-Phosphonooxypyruvate <=> 3-Phospho-D-glycerate. 3-Phospho-D-glycerate + NAD+ <=> 3-Phosphonooxypyruvate + NADH + H+ (R01513, EC 1.1.1.95). Catalysed by D-3-phosphoglycerate dehydrogenase / 2-oxoglutarate reductase: MJQ72_12210, serA (MJQ72_18400).
  O-Phospho-L-serine => L-Cysteine. O-Phospho-L-serine + Hydrogen sulfide <=> L-Cysteine + Orthophosphate (R07274, EC 2.5.1.47). Catalysed by cysteine synthase: MJQ72_39140.
  O-Phospho-L-serine => S-Sulfo-L-cysteine. O-Phospho-L-serine + Thiosulfate <=> S-Sulfo-L-cysteine + Orthophosphate (R12092, EC 2.8.5.1). Catalysed by S-sulfo-L-cysteine synthase (3-phospho-L-serine-dependent): MJQ72_10085.
  1-Aminocyclopropane-1-carboxylate => 2-Oxobutanoate. 1-Aminocyclopropane-1-carboxylate + H2O <=> 2-Oxobutanoate + Ammonia (R00997, EC 3.5.99.7). Catalysed by 1-aminocyclopropane-1-carboxylate deaminase: MJQ72_23800.
  (2R)-3-Sulfolactate <=> 3-Sulfopyruvate. (2R)-3-Sulfolactate + NAD+ <=> 3-Sulfopyruvate + NADH + H+ (R07136, EC 1.1.1.37). Catalysed by malate dehydrogenase: MJQ72_07645.
